Path2Models BMID000000140526: Phenylalanine metabolism
Organism: Candidatus Arthromitus sp. SFB-rat-Yit
6 reactions and 5 genes.
The model assigns no subsystems; reactions are grouped by the KEGG pathway of their KEGG reaction, so a group may be only a fragment of its pathway. Arrows are two-way because the pipeline did not curate directions.

reaction | equation | compartment | EC | gene rule | PMID
L-Phenylalanine:2-oxoglutarate aminotransferase | 2-oxoglutarate + L-phenylalanine ⇌ keto-phenylpyruvate + L-glutamate | intracellular | 2.6.1.1, 2.6.1.24, 2.6.1.42, 2.6.1.5, 2.6.1.57, 2.6.1.58, 2.6.1.60, 2.6.1.7, 2.6.1.9 | RATSFB_0644 or MetaCyc_GJV4_681_MONOMER | -
L-phenylalanine:NAD+ oxidoreductase (deaminating) | H2O + NAD(+) + L-phenylalanine ⇌ H(+) + NADH(2-) + NH4(+) + keto-phenylpyruvate | intracellular | 1.4.1.20, 1.4.1.9 | RATSFB_0644 | -
acetaldehyde:NAD+ oxidoreductase (CoA-acetylating) | H(+) + NADH(2-) + acetyl-CoA(4-) ⇌ CoA + acetaldehyde + NAD(+) | intracellular | 1.2.1.10 | RATSFB_1172 or MetaCyc_GJV4_182_MONOMER | -
L-Phenylalanine:oxygen oxidoreductase (deaminating) | H2O + dioxygen + L-phenylalanine ⇌ NH4(+) + keto-phenylpyruvate + hydrogen peroxide | intracellular | 1.4.3.2 | RATSFB_0644 | -
L-phenylalanine:pyruvate aminotransferase | pyruvate + L-phenylalanine ⇌ keto-phenylpyruvate + L-alanine zwitterion | intracellular | 2.6.1.58 | RATSFB_0644 | -
S-Adenosyl-L-methionine:caffeoyl-CoA 3-O-methyltransferase | H(+) + S-adenosyl-L-homocysteine + feruloyl-CoA ⇌ S-adenosyl-L-methionine + caffeoyl-CoA | intracellular | 2.1.1.104 | MetaCyc_GJV4_730_MONOMER | -

Genes: RATSFB_0644, MetaCyc_GJV4_681_MONOMER, RATSFB_1172, MetaCyc_GJV4_182_MONOMER, MetaCyc_GJV4_730_MONOMER